Theobroma_cacao_SEED_model (dengxiao01/model_contorl): oleate biosynthesis I (plants)
Organism: Theobroma cacao
5 reactions and 14 genes.
The model file names no subsystems; reactions are grouped by the subsystem or pathway that their identifiers have in BiGG, VMH, KEGG or MetaCyc, so a group may be only a fragment of its pathway.

reaction | equation | compartment | EC | gene rule | PMID
rxn12282_r0: acyl coa transferase (c18:1(c9)) | ATP + CoA + Oleate => PPi + AMP + H+ + cis-octadec-9-enoyl-coa | endoplasmic_Reticulum_0 | 6.2.1.3 | Thecc1EG026552t1 or Thecc1EG020579t1 or Thecc1EG006299t2 or Thecc1EG016459t1 or Thecc1EG002442t1 or Thecc1EG035112t4 | -
rxn12282_x0: acyl coa transferase (c18:1(c9)) | ATP + CoA + Oleate => PPi + AMP + H+ + cis-octadec-9-enoyl-coa | peroxisome_0 | 6.2.1.3 | Thecc1EG026552t1 or Thecc1EG020579t1 or Thecc1EG006299t2 or Thecc1EG016459t1 or Thecc1EG002442t1 or Thecc1EG035112t4 | -
rxn24508_d0: RXN-7903 | O2 + Stearoyl-[acyl-carrier protein] + Reduced-ferredoxins <=> 2 H2O + O-(S-(9Z)-octadecenoylpantetheine-4'-phosphoryl)-L-serine residue + Oxidized-ferredoxins | stroma_0 | 1.14.19.2 | Thecc1EG040800t1 or Thecc1EG019858t1 or Thecc1EG023383t1 or Thecc1EG019859t1 or Thecc1EG019861t1 or Thecc1EG017405t1 | -
rxn17803_d0: oleoyl acyl carrier protein hydrolase d0 | H2O + H+ + O-(S-(9Z)-octadecenoylpantetheine-4'-phosphoryl)-L-serine residue <=> Oleate + ACP | stroma_0 | 3.1.2.14 | Thecc1EG037945t1 or Thecc1EG002853t1 | -
rxn12282_d0: acyl coa transferase (c18:1(c9)) | ATP + CoA + Oleate => PPi + AMP + H+ + cis-octadec-9-enoyl-coa | stroma_0 | 6.2.1.3 | Thecc1EG026552t1 or Thecc1EG020579t1 or Thecc1EG006299t2 or Thecc1EG016459t1 or Thecc1EG002442t1 or Thecc1EG035112t4 | -